Phenylobacterium-zucineum (paromita98/RECONSTRUCTION-OF-GENOME-SCALE-METABOLIC-MODEL): phenylethylamine degradation I
Organism: Phenylobacterium zucineum
19 reactions and 6 genes.

1. Tryptamine:oxygen oxidoreductase(deaminating)(flavin-containing) (rxn01564_c0), EC 1.4.3.4, 1.4.3.9
   H2O + O2 + Tryptamine => H2O2 + NH3 + Indoleacetaldehyde  (cytosol)

2. Tyramine:oxygen oxidoreductase(deaminating)(flavin-containing) (rxn01715_c0), EC 1.4.3.4, 1.4.3.9
   H2O + O2 + Tyramine => H2O2 + NH3 + 4-Hydroxyphenylacetaldehyde  (cytosol)

3. Aminoacetone:oxygen oxidoreductase(deaminating)(flavin-containing) (rxn01833_c0), EC 1.4.3.4, 1.4.3.9
   H2O + O2 + Aminoacetone => H2O2 + NH3 + 2-Oxopropanal  (cytosol)

4. 4-[(1R)-2-Amino-1-hydroxyethyl]-1,2-benzenediol:oxygen oxidoreductase(deaminating)(flavin-containing) (rxn01836_c0), EC 1.4.3.4, 1.4.3.9
   H2O + O2 + Arterenol => H2O2 + NH3 + 3,4-Dihydroxymandelaldehyde  (cytosol)

5. Phenethylamine:oxygen oxidoreductase (deaminating) (rxn01903_c0), EC 1.4.3.4, 1.4.3.9
   H2O + O2 + Phenethylamine => H2O2 + NH3 + alpha-Tolualdehyde  (cytosol)

6. Phenylacetaldehyde:NAD+ oxidoreductase (rxn01840_c0), EC 1.2.1.39
   H2O + NAD + alpha-Tolualdehyde <=> H+ + NADH + PACT  (cytosol)
   Genes: NC_011144_1_1842034_1843413 or NC_011144_1_202671_204122 or NC_011144_1_2230139_2228661 or NC_011144_1_2233795_2232326 or NC_011144_1_2827533_2826115 or NC_011144_1_3263137_3261725

7. 5-Hydroxytryptamine:oxygen oxidoreductase(deaminating)(flavin-containing) (rxn02081_c0), EC 1.4.3.4, 1.4.3.9
   H2O + O2 + Serotonin => H2O2 + NH3 + 5-Hydroxyindoleacetaldehyde  (cytosol)

8. 4-[(1R)-1-Hydroxy-2-(methylamino)ethyl]-1,2-benzenediol:oxygen oxidoreductase(deaminating)(flavin-containing) (rxn02087_c0), EC 1.4.3.4, 1.4.3.9
   H2O + O2 + L-Adrenaline => H2O2 + 3,4-Dihydroxymandelaldehyde + Methanamine  (cytosol)

9. N-Acetylputrescine:oxygen oxidoreductase(deaminating)(flavin-containing) (rxn02826_c0), EC 1.4.3.4, 1.4.3.9
   H2O + O2 + N-Acetylputrescine => H2O2 + NH3 + N4-Acetylaminobutanal  (cytosol)

10. 4-(2-Aminoethyl)-1,2-benzenediol:oxygen oxidoreductase(deaminating)(flavin-containing) (rxn02993_c0), EC 1.4.3.4, 1.4.3.9
   H2O + O2 + Dopamine => H2O2 + NH3 + Protocatechuatealdehyde  (cytosol)

11. N-Methylhistamine:oxygen oxidoreductase (deaminating) (copper-containing) (rxn03195_c0), EC 1.4.3.4, 1.4.3.9
   H2O + O2 + 3-Methylhistamine => H2O2 + NH3 + Methylimidazoleacetaldehyde  (cytosol)

12. 3-Methoxytyramine:oxygen oxidoreductase (deaminating) (copper-containing) (rxn03342_c0), EC 1.4.3.4, 1.4.3.9
   H2O + O2 + 3-Methoxytyramine => H2O2 + NH3 + 3-Methoxy-4-hydroxyphenylacetaldehyde  (cytosol)

13. L-Normetanephrine:oxygen oxidoreductase (deaminating) (copper-containing) (rxn03345_c0), EC 1.4.3.4, 1.4.3.9
   H2O + O2 + L-Normetanephrine => H2O2 + NH3 + 3-Methoxy-4-hydroxyphenylglycolaldehyde  (cytosol)

14. L-Metanephrine:oxygen oxidoreductase (deaminating) (flavin-containing) (rxn03346_c0), EC 1.4.3.4, 1.4.3.9
   H2O + O2 + L-Metanephrine => H2O2 + Methanamine + 3-Methoxy-4-hydroxyphenylglycolaldehyde  (cytosol)

15. 3-Hydroxykynurenamine:oxygen oxidoreductase(deaminating)(flavin-containing) (rxn03358_c0), EC 1.4.3.4, 1.4.3.9
   O2 + 3-Hydroxykynurenamine => H2O2 + NH3 + Quinoline-4,8-diol  (cytosol)

16. 5-Hydroxykynurenamine:oxygen oxidoreductase(deaminating)(flavin-containing) (rxn03359_c0), EC 1.4.3.4, 1.4.3.9
   O2 + 5-Hydroxykynurenamine => H2O2 + NH3 + Quinoline-4,6-diol  (cytosol)

17. didemethylcitalopram:oxygen oxidoreductase(deaminating)(flavin-containing) (rxn11875_c0), EC 1.4.3.4, 1.4.3.9
   H2O + O2 + Didemethylcitalopram => H2O2 + NH3 + Citalopram aldehyde  (cytosol)

18. Citalopram:oxygen oxidoreductase(deaminating)(flavin-containing) (rxn12038_c0), EC 1.4.3.4, 1.4.3.9
   H2O + O2 + Citalopram => H2O2 + Citalopram aldehyde + (CH3)2NH  (cytosol)

19. Demethylcitalopram:oxygen oxidoreductase(deaminating)(flavin-containing) (rxn12039_c0), EC 1.4.3.4, 1.4.3.9
   H2O + O2 + Demethylcitalopram => H2O2 + Methanamine + Citalopram aldehyde  (cytosol)

Genes: NC_011144_1_1842034_1843413, NC_011144_1_202671_204122, NC_011144_1_2230139_2228661, NC_011144_1_2233795_2232326, NC_011144_1_2827533_2826115, NC_011144_1_3263137_3261725